Reactions with no subsystem in Clostridium acetobutylicum ATCC 824 (part 2 of 2)
Subsystem of iJL432 (opencobra/m_model_collection), a genome-scale metabolic model of Clostridium acetobutylicum ATCC 824. It holds 486 reactions and 412 genes.

- ACCOA + ACP ⇌ ACACP + COA in the cell. FAS1, encoded by CA_C0814 or CA_C2008 or CA_C3573 or CA_C3578 or CA_C3574 or CA_P0088.
- 7 MALACP + 14 NADPH + ACACP → C160_ACP + 7 CO2 + 14 NADP + 7 ACP in the cell. FAS4, encoded by CA_C0814 or CA_C2008 or CA_C3573 or CA_C3578 or CA_C2626 or CA_C3462 or CA_C3571 or CA_C3576 or CA_C3574.
- 0.521 C160_ACP + GLYC3P + 0.036 C180_ACP + 0.181 C19CYC_ACP + 0.065 C161_ACP + 0.022 C17CYC_ACP + 0.073 C140_ACP + 0.102 C181_ACP → ACP + 1MAG in the cell. PL3, no gene assigned.
- 0.521 C160_ACP + 0.036 C180_ACP + 0.073 C140_ACP + 0.065 C161_ACP + 0.022 C17CYC_ACP + 0.181 C19CYC_ACP + 1MAG + 0.102 C181_ACP → ACP + PA in the cell. PL4, encoded by CA_C0965.
- CTP + PA → CDP_DAG + PPi in the cell. PL8, encoded by CA_C1792.
- GLYC3P + CDP_DAG → CMP + PGP in the cell. PL9, encoded by CA_C1814 or CA_C3596.
- PGP → Pi + PG in the cell. PL10, no gene assigned.
- 2 PG → CDL + GLYC in the cell. PL11, encoded by CA_C3316.
- 0.109 CDL + 0.397 PG + 0.8 PE → PLIPID in the cell. rPLIPID, no gene assigned.
- GLYC + ATP → GLYC3P + ADP in the cell. PL2, encoded by CA_C1321.
- GLYC3P + NAD ⇌ DHAP + NADH in the cell. PL6, encoded by CA_C1712. Closed in the default model.
- NADP + GLYC3P ⇌ DHAP + NADPH in the cell. PL7, encoded by CA_C1712.
- CDP_DAG + PG → CDL + CMP in the cell. PL12, encoded by CA_C3316.
- 12 PG → POLYGP + 12 12DAG in the cell. PL15, no gene assigned.
- 0.518 POLYGP + 0.129 ATP + 0.129 LLYS + 0.129 UACGAM → 0.129 UDP + 0.129 ADP + 0.129 Pi + TEICH in the cell. TEICHOIC, no gene assigned.
- 12DAG + ATP → ADP + PA in the cell. PL5, encoded by CA_C1294.
- LSER + CDP_DAG → CMP + PS in the cell. PL13, encoded by CA_C0676 or CA_C0798.
- PS → PE + CO2 in the cell. PL14, encoded by CA_C0031 or CA_C0799.
- 13 NADPH + 7 MALACP + ACACP → C161_ACP + 7 CO2 + 13 NADP + 7 ACP in the cell. FAS5, encoded by CA_C0814 or CA_C2008 or CA_C3573 or CA_C3578 or CA_C2626 or CA_C3462 or CA_C3571 or CA_C3576 or CA_C3574.
- AMET + C161_ACP → C17CYC_ACP + AHCYS in the cell. FAS8, no gene assigned.
- 8 MALACP + 16 NADPH + ACACP → C180_ACP + 8 CO2 + 16 NADP + 8 ACP in the cell. FAS6, encoded by CA_C0814 or CA_C2008 or CA_C3573 or CA_C3578 or CA_C2626 or CA_C3462 or CA_C3571 or CA_C3576 or CA_C3574.
- 8 MALACP + 15 NADPH + ACACP → 8 CO2 + 15 NADP + 8 ACP + C181_ACP in the cell. FAS7, encoded by CA_C0814 or CA_C2008 or CA_C3573 or CA_C3578 or CA_C2626 or CA_C3462 or CA_C3571 or CA_C3576.
- AMET + C181_ACP → C19CYC_ACP + AHCYS in the cell. FAS9, no gene assigned.
- ASPSA + PYR → 23DHDP in the cell. LYS1, encoded by CA_C2378 or CA_C3600.
- NADPH + 23DHDP ⇌ NADP + THDP in the cell. LYS2, encoded by CA_C2379.
- THDP + SUCCOA → SL2A6O + COA in the cell. LYS3, encoded by CA_C2381.
- GDP + PEP ⇌ GTP + PYR in the cell. PUR36, encoded by CA_C0518 or CA_C1036.
- dGTP + PYR ⇌ PEP + dGDP in the cell. PUR38, encoded by CA_C0518.
- ADP + PEP → PYR + ATP in the cell. EMP15, encoded by CA_C0518 or CA_C1036.
- CHOR ⇌ PPHN in the cell. PTT14, encoded by CA_C1234.
- PPHN → PHPYR + CO2 in the cell. PTT15, encoded by CA_C0217.
- PPHN + NAD → 34HPP + CO2 + NADH in the cell. PTT18, encoded by CA_C0893.
- G6P ⇌ F6P in the cell. EMP4, encoded by CA_C2680.
- bDG6P ⇌ F6P in the cell. EMP5, encoded by CA_C2680.
- F6P + ATP → FDP + ADP in the cell. EMP6, encoded by CA_C0517.
- FDP → Pi + F6P in the cell. EMP7, encoded by CA_C1088 or CA_C1572.
- MNL1P + NAD ⇌ F6P + NADH in the cell. FM3, encoded by CA_C0157.
- MAN6P ⇌ F6P in the cell. FM4, encoded by CA_C2918.
- FDP → DHAP + GA3P in the cell. EMP8, encoded by CA_C0827 or CA_P0064.
- F1P + ATP ⇌ ADP + FDP in the cell. FM1, encoded by CA_C0232.
- NADP + MAL → NADPH + PYR + CO2 in the cell. PYR3, encoded by CA_C1589.
- SUC6P → FRU + G6P in the cell. SUCR1, encoded by CA_C0425.
- FRU + ATP → F6P + ADP in the cell. FM5, encoded by CA_C0424 or CA_C1523.
- GLC + ATP ⇌ ADP + G6P in the cell. EMP3, encoded by CA_C0570.
- G1P ⇌ G6P in the cell. GAL9, no gene assigned.
- NAD + 3PG → 3PHP + NADH in the cell. GST9, encoded by CA_C0015 or CA_C0089.
- 13DPG → Pi + 3PG in the cell. EMP12, encoded by CA_C2830.
- bDGLC ⇌ GLC in the cell. EMP2, encoded by CA_C1349.
- ADP + dADP ⇌ dAMP + ATP in the cell. PUR17, encoded by CA_C3112.
- 0.501 dGTP + 0.501 dCTP + 4.403 ATP + 1.118 dTTP + 1.118 dATP → DNA + 4.403 ADP + 4.403 Pi + 3.236 PPi in the cell. rDNA, no gene assigned.
- ADP + TRD Red → TRD Ox + dADP in the cell. PUR16, encoded by CA_C1047 or (CA_C3276 and CA_C3277).
- GTP + TRD Red → TRD Ox + dGTP in the cell. PUR37, encoded by CA_C0480 or CA_C1209.
- GDP + TRD Red → dGDP + TRD Ox in the cell. PUR39, encoded by CA_C1047 or (CA_C3276 and CA_C3277).
- CTP + TRD Red → TRD Ox + dCTP in the cell. PYRM14, encoded by CA_C0480 or CA_C1209.
- ADP + dCTP ⇌ dCDP + ATP in the cell. PYRM17, no gene assigned.
- ADP + dCDP ⇌ dCMP + ATP in the cell. PYRM18, encoded by CA_C1848.
- dCMP → NH3 + dUMP in the cell. PYRM19, encoded by CA_C2876.
- ADP + dUDP ⇌ dUMP + ATP in the cell. PYRM24, no gene assigned.
- dUMP + MLTHF → DHF + dTMP in the cell. PYRM26, encoded by CA_C3003.
- dTMP + ATP ⇌ ADP + dTDP in the cell. PYRM27, no gene assigned.
- dTDP + ATP ⇌ ADP + dTTP in the cell. PYRM28, no gene assigned.
- G1P + dTTP → TDPGLC + PPi in the cell. NUSU1, encoded by CA_C2333.
- TDPGLC ⇌ TDPGAL in the cell. NUSU2, encoded by CA_C0794 or CA_C1429 or CA_C2334 or CA_C2960.
- TDPGLC → TDPDHdGLC in the cell. NUSU3, encoded by CA_C2332.
- TDPDHdGLC → GDPoRHAM in the cell. NUSU4, encoded by CA_C2331.
- GDPoRHAM + NADPH → GDPRHAM + NADP in the cell. NUSU6, encoded by CA_C2315 or CA_P0122.
- TDPDHdGLC → TDPoRHAM in the cell. NUSU5, encoded by CA_C2331.
- TDPoRHAM + NADPH → NADP + TDPRHAM in the cell. NUSU7, encoded by CA_C2315 or CA_P0122.
- dCTP → NH3 + dUTP in the cell. PYRM21, encoded by CA_C0025.
- dUTP → dUMP + PPi in the cell. PYRM22, encoded by CA_C1210.
- ADP + dUTP ⇌ dUDP + ATP in the cell. PYRM23, no gene assigned.
- UTP + TRD Red → dUTP + TRD Ox in the cell. PYRM20, encoded by CA_C0480 or CA_C1209.
- TRD Red + UDP → TRD Ox + dUDP in the cell. PYRM25, encoded by CA_C1047 or (CA_C3276 and CA_C3277).
- 2AHBUT ⇌ 3H3MOP in the cell. VLI2, encoded by CA_C0091.
- 3H3MOP + NADPH ⇌ NADP + 23DHMP in the cell. VLI3, encoded by CA_C0091.
- 23DHMP → 3MOP in the cell. VLI4, encoded by CA_C3170 or CA_C3604.
- 26DAP LL ⇌ 26DAP M in the cell. LYS6, encoded by CA_C2624.
- 26DAP M → LLYS + CO2 in the cell. LYS7, encoded by CA_C0608.
- LLYS Ext ⇌ LLYS in the cell. LLYSt, no gene assigned. Closed in the default model.
- LLYS → CDV + CO2 in the cell. LYS8, encoded by CA_C2338.
- LLEU Ext ⇌ LLEU in the cell. LLEUt, no gene assigned. Closed in the default model.
- LVAL Ext ⇌ LVAL in the cell. LVALt, no gene assigned. Closed in the default model.
- LILE Ext ⇌ LILE in the cell. LILEt, no gene assigned. Closed in the default model.
- LPSER → LSER + Pi in the cell. GST11, encoded by CA_C0263 or CA_C1625 or CA_C2227.
- LSER → NH3 + PYR in the cell. GST8, encoded by CA_C0673 and CA_C0674.
- LALA Ext ⇌ LALA in the cell. LALAt, no gene assigned. Closed in the default model.
- 10FTHF ⇌ METHF in the cell. FOLATE17, encoded by CA_C2083.
- METHF → 5FTHF in the cell. FOLATE15, no gene assigned.
- 5FTHF + ATP → METHF + ADP + Pi in the cell. FOLATE14, encoded by CA_C1090.
- NADP + MLTHF ⇌ METHF + NADPH in the cell. FOLATE18, encoded by CA_C2083.
- IMP + NAD → XMP + NADH in the cell. PUR27, encoded by CA_C2701.
- ATP + XMP + NH3 → AMP + GMP + PPi in the cell. PUR28, encoded by CA_C2700.
- NADPH + GMP → NADP + IMP + NH3 in the cell. PUR30, encoded by CA_C3471.
- PPi + GMP ⇌ GUA + PRPP in the cell. PUR31, encoded by CA_C3203 or CA_C2275.
- GUA → NH3 + XAN in the cell. PUR32, encoded by CA_C0282.
- PRPP + XAN ⇌ XMP + PPi in the cell. PUR33, encoded by CA_C3203.
- ATP + XMP + LGLN → AMP + LGLU + GMP + PPi in the cell. PUR29, encoded by CA_C2700.
- GMP + ATP ⇌ GDP + ADP in the cell. PUR35, encoded by CA_C1718.
- Pi + XANT ⇌ XAN + R1P in the cell. PUR34, encoded by CA_C2064.
- R5P ⇌ R1P in the cell. PPP10, encoded by CA_C2065.
- ADN + Pi ⇌ ADE + R1P in the cell. PUR24, encoded by CA_C2064.
- ADE → HXAN + NH3 in the cell. PUR25, encoded by CA_C0887.
- NAMNs + Pi ⇌ R1P + NA_Cell in the cell. NAD7, encoded by CA_C2064.
- PRPP + ATP → PRBATP + PPi in the cell. HIS1, encoded by CA_C0936.
- PRBATP → PPi + PRBAMP in the cell. HIS2, encoded by CA_C0943.
- PRBAMP → PRFP in the cell. HIS3, encoded by CA_C0942.
- PRFP → PRLP in the cell. HIS4, encoded by CA_C0940.
- LGLN + PRLP → LGLU + AICAR + EIG3P in the cell. HIS5, encoded by CA_C0939 or CA_C0941.
- EIG3P → IMACP in the cell. HIS6, encoded by CA_C0938.
- LGLN + PRPP → LGLU + PRAM + PPi in the cell. PUR1, encoded by CA_C1392.
- ATP + PRAM + GLY → GAR + ADP + Pi in the cell. PUR2, encoded by CA_C1396.
- OROT + PRPP → OROT5P + PPi in the cell. PYRM5, encoded by CA_C0027.
- OROT5P → UMP + CO2 in the cell. PYRM6, encoded by CA_C2652.
- UMP + ATP ⇌ ADP + UDP in the cell. PYRM7, encoded by CA_C1848 or CA_C1789.
- RHCYS → DRIB + LHCYS in the cell. MET8, encoded by CA_C2942.
- DRIB + ATP → R5P + ADP in the cell. PPP9, no gene assigned.
- R5P + ATP → AMP + PRPP in the cell. PPP6, encoded by CA_C0819 or CA_C3221.
- AMET → CO2 + AMETA in the cell. MET10, encoded by CA_C2601.
- PTRC + AMETA → SPERMD + METADN in the cell. MET11, encoded by CA_C2602.
- METADN → 5METRIB + ADE in the cell. MET12, encoded by CA_C2117.
- MTYRAM + AMET → HOR + AHCYS in the cell. TYR1, no gene assigned.
- 2 AMET + CPPPG3 → PPPG9 + 2 LMET + 2 CO2 + 2 dADN in the cell. PORCHL6, no gene assigned.
- PRCR3B + AMET → AHCYS + PRCR4 in the cell. PORCHL21, encoded by CA_C1382.
- PRCR4 + AMET → AHCYS + PRCR5 in the cell. PORCHL22, encoded by CA_C1380.
- Fd Red → H2 + Fd Ox in the cell. EMP20, encoded by CA_C0028.
- H2 → H2 Ext in the cell. H2t, no gene assigned.
- 6 Fd Red + NO2 → NH3 + 6 Fd Ox in the cell. NITROGEN1, encoded by CA_C0094.
- 8 Fd Red + N2 + 16 ATP → 16 ADP + 8 Fd Ox + 16 Pi + 2 NH3 + H2 in the cell. NITROGEN2, encoded by CA_C0253 and CA_C0256 and CA_C0257. Closed in the default model.
- LASP + ATP + LGLN → AMP + LGLU + LASN + PPi in the cell. NITROGEN5, encoded by CA_C2243.
- LASN Ext ⇌ LASN in the cell. LASNt, no gene assigned. Closed in the default model.
- LASN → LASP + NH3 in the cell. NITROGEN8, encoded by CA_C1714.
- LASP Ext ⇌ LASP in the cell. LASPt, no gene assigned. Closed in the default model.
- LASP → NH3 + FUM in the cell. NITROGEN7, encoded by CA_C0274 or CA_C1652. Closed in the default model.
- LASP → CO2 + bALA in the cell. ASPALA3, encoded by CA_C2916.
- LASP + O2 → NH3 + OAA + H2O2 in the cell. ASPALA6, encoded by CA_C1024. Closed in the default model.
- LASP + ATP → 4PASP + ADP in the cell. GST1, encoded by CA_C0278 or CA_C1810.
- 4PASP + NADPH → Pi + NADP + ASPSA in the cell. GST2, encoded by CA_C0568 or CA_C0022.
- NADPH + ASPSA ⇌ NADP + LHMS in the cell. GST3, encoded by CA_C0998.
- LHMS + ATP → ADP + PHOM in the cell. GST4, encoded by CA_C1235.
- PHOM → Pi + LTHR in the cell. GST5, encoded by CA_C0999.
- LTHR Ext ⇌ LTHR in the cell. LTHRt, no gene assigned. Closed in the default model.
- LTHR → NH3 + 2OBUT in the cell. VLI0, no gene assigned.
- LASP + CBP → Pi + CBASP in the cell. PYRM2, encoded by CA_C2653 and CA_C2654.
- CBASP ⇌ DHOR_S in the cell. PYRM3, encoded by CA_C0519.
- DHOR_S + NAD ⇌ OROT + NADH in the cell. PYRM4, encoded by CA_C2650.
- HCO3 + 2 ATP + LGLN → 2 ADP + LGLU + Pi + CBP in the cell. PYRM1, encoded by CA_C2644 and CA_C2645.
- ATP + LGLN + UTP → CTP + ADP + LGLU + Pi in the cell. PYRM10, encoded by CA_C2892.
- CTP → UTP + NH3 in the cell. PYRM11, encoded by CA_C0025.
- UTP + G1P → UDPGLC + PPi in the cell. GAL8, encoded by CA_C2250 or CA_C2335.
- UDPGLC + GAL1P ⇌ UDPGAL + G1P in the cell. GAL6, encoded by CA_C2844.
- G1P + ATP → ADPGLC + PPi in the cell. SUCR6, encoded by CA_C2237 or CA_C2238.
- ADPGLC → Glycogen + ADP in the cell. SUCR7, encoded by CA_C2239.
- Glycogen + Pi → G1P in the cell. SUCR8, encoded by CA_C0857 or CA_C1664. Closed in the default model.
- UDPGAL ⇌ UDPGLC in the cell. GAL7, encoded by CA_C0794 or CA_C1429 or CA_C2334 or CA_C2960.
- 4.115 UDPGAL + 2.058 UDPGLC → CARBO + 6.173 UDP in the cell. rCARBO, no gene assigned.
- UDP + ATP ⇌ UTP + ADP in the cell. PYRM8, no gene assigned.
- ATP + UTP + NH3 → CTP + ADP + Pi in the cell. PYRM9, encoded by CA_C2892.
- 0.832 GTP + 1.124 CTP + 1.05 ATP + 0.873 UTP → RNA + 1.554 ADP + 1.554 Pi + 3.879 PPi in the cell. rRNA, no gene assigned.
- 4 ATP + 4 LGLN + ACBRNDA → ACBRNHA + 4 ADP + 4 LGLU + 4 Pi in the cell. PORCHL25, encoded by CA_C1374.
- ACBRNHA + 1APROH + ATP → ADP + ACBA + Pi in the cell. PORCHL26, encoded by CA_C0582.
- ACBA + ATP → ADP + ACBAP in the cell. PORCHL27, encoded by CA_C1383.
- GTP + ACBAP → AGDPCBA + PPi in the cell. PORCHL30, encoded by CA_C1383.
- ARBZL + AGDPCBA → CACO + GMP in the cell. PORCHL31, encoded by CA_C1384.
- ACBA + GTP → GDP + ACBAP in the cell. PORCHL28, encoded by CA_C1383.
- ACBRNHA + ATP + APROHP → ACBAP + ADP + Pi in the cell. PORCHL29, encoded by CA_C0582.
- DXYLU + ATP ⇌ DXU5P + ADP in the cell. PI2, encoded by CA_C2612 or CA_C1344.
- GAL Ext ⇌ GAL in the cell. GALt, no gene assigned. Closed in the default model.
- GAL + ATP → ADP + GAL1P in the cell. GAL5, encoded by CA_C2959.
- NO2 Ext → NO2 in the cell. NO2t, no gene assigned. Closed in the default model.
- NH3 Ext → NH3 in the cell. NH3t, encoded by CA_C0682.
- SO4 Ext + ATP → SO4 + Pi + ADP in the cell. SULFATEt, no gene assigned.
- SO4 + ATP → APS + PPi in the cell. SULFUR1, encoded by CA_C0110 and CA_C0109.
- APS + ATP → ADP + PAPS in the cell. SULFUR2, encoded by CA_C0110 or CA_C0103.
- Pi Ext → Pi in the cell. Pi1, no gene assigned. Closed in the default model.
- Pi Ext + ATP → 2 Pi + ADP in the cell. Piabc, encoded by CA_C1705 and CA_C1706 and CA_C1707 and CA_C1708.
- LALA Ext + ATP → Pi + ADP + LALA in the cell. LALAabc, no gene assigned. Closed in the default model.
- ATP + LVAL Ext → Pi + ADP + LVAL in the cell. LVALabc, no gene assigned. Closed in the default model.
- LTHR Ext + ATP → Pi + ADP + LTHR in the cell. LTHRabc, no gene assigned. Closed in the default model.
- LCYS Ext + ATP → LCYS + ADP + Pi in the cell. LCYSabc, no gene assigned. Closed in the default model.
- LILE Ext + ATP → Pi + ADP + LILE in the cell. LILEabc, no gene assigned. Closed in the default model.
- LASN Ext + ATP → Pi + ADP + LASN in the cell. LASNabc, no gene assigned. Closed in the default model.
- LASP Ext + ATP → Pi + LASP + ADP in the cell. LASPabc, no gene assigned. Closed in the default model.
- LGLN Ext + ATP → LGLN + Pi + ADP in the cell. LGLNabc, no gene assigned. Closed in the default model.
- LGLU Ext + ATP → Pi + ADP + LGLU in the cell. LGLUabc, no gene assigned. Closed in the default model.
- LARG Ext + ATP → LARG + Pi + ADP in the cell. LARGabc, no gene assigned. Closed in the default model.
- ATP + LHIS Ext → Pi + ADP + LHIS in the cell. LHISabc, no gene assigned. Closed in the default model.
- LLYS Ext + ATP → Pi + ADP + LLYS in the cell. LLYSabc, no gene assigned. Closed in the default model.
- LPRO Ext + ATP → LPRO + Pi + ADP in the cell. LPROabc, no gene assigned. Closed in the default model.
- ATP + LMET Ext → Pi + ADP + LMET in the cell. LMETabc, no gene assigned. Closed in the default model.
- PABA Ext → PABA in the cell. PABAt, no gene assigned.
- ADHHP + PABA → DHPT + PPi in the cell. FOLATE9, encoded by CA_C2926.
- AHHMDHP + PABA → DHPT in the cell. FOLATE10, no gene assigned.
- CO2 ⇌ HCO3 in the cell. rHCO3, no gene assigned.
- PPi → 2 Pi in the cell. rPPi, encoded by CA_C2138.
- ATP → Pi + ADP in the cell. ATP1, no gene assigned.
- CIT ⇌ ICIT in the cell. TCA6, encoded by CA_C0971. Closed in the default model.
- 2DDGLCN + ATP → 2DDG6P + ADP in the cell. PPP7, encoded by CA_C0395 or CA_C2684.
- NADPH + DXYL ⇌ NADP + XOL in the cell. PI1, encoded by CA_C1958.
- NAD + XOL ⇌ DXYLU + NADH in the cell. PI1_2, encoded by CA_C3375.
- F1P → GLYALD + DHAP in the cell. FM2, encoded by CA_C0827 or CA_P0064.
- MALT6P → GLC + G6P in the cell. SUCR2, encoded by CA_C0533.
- MALT → 2 GLC in the cell. SUCR3, encoded by CA_C2891.
- MALT + Pi → bDGLC + bDG1P in the cell. SUCR4, encoded by CA_C2685.
- bDG1P ⇌ bDG6P in the cell. SUCR5, encoded by CA_C2614.
- bDG6P + ADP ⇌ ATP + bDGLC in the cell. EMP1, encoded by CA_C2613.
- CLB Ext → 2 bDGLC Ext in the cell. SUCR9, encoded by CA_C0385 or CA_C1075 or CA_C1084 or CA_C1405 or CA_P0010.
- bDGLC Ext ⇌ GLC Ext in the cell. rbDGLC, no gene assigned. Closed in the default model.
- MECORR + CO2 → ACCOA + CORR in the cell. METHANE1, encoded by CA_C0116 or CA_C2498.
- NAD + GLYCAC ⇌ HPYR + NADH in the cell. GST12, no gene assigned.
- 4H2KPM → SUCCSA + PYR in the cell. TYR3, no gene assigned.
- 2 GTH Red + H2O2 → GTH Ox in the cell. GTH1, encoded by CA_C1549 or CA_C1570 or CA_C1571.
- AMP + ATP ⇌ 2 ADP in the cell. PUR13, encoded by CA_C3112.
- ADN → NH3 + INS in the cell. PUR23, encoded by CA_C3005.
- GLYCAC + ATP → ADP + 3PG in the cell. PL1, encoded by CA_C2834.
- DMPP + IPDP → PPi + GRDP in the cell. STERO1, encoded by CA_C2080.
- IPDP + GRDP → PPi + FRDP in the cell. STERO2, encoded by CA_C2080.
- IPDP + FRDP → PPi + GGRDP in the cell. STERO3, encoded by CA_C1432 or CA_C1791.
- 7 IPDP + GGRDP → UDCPDP + 7 PPi in the cell. STERO4, encoded by CA_C1792 or CA_C1432.
- NAD + ATP ⇌ ADP + NADP in the cell. NAD4, encoded by CA_C2075.
- NMN + ATP → NAD + PPi in the cell. NAD6, encoded by CA_C1262.
- 4PCYS + ATP → ADP + 4PPCYS in the cell. PANCOA10, encoded by CA_C3200.
- PAN + ATP → PAN4P + ADP in the cell. PANCOA11, encoded by CA_C3200.
- GTP → FORM + 25DRAPP + PPi in the cell. RIBFLA3, encoded by CA_C0568.
- 25DRAPP → 5APRBU + NH3 in the cell. RIBFLA4, encoded by CA_C0590.
- NADP + 5APRBU → 5APRU + NADPH in the cell. RIBFLA6, encoded by CA_C0590.
- 5APRU → Pi + 4R5AU in the cell. RIBFLA7, no gene assigned.
- GTP → FAPTP in the cell. FOLATE1, encoded by CA_C3626.
- FAPTP → DAPTP + FORM in the cell. FOLATE2, encoded by CA_C3626.
- DAPTP → DATHAO in the cell. FOLATE3, encoded by CA_C3626.
- DATHAO → AHTHDH in the cell. FOLATE4, encoded by CA_C3626.
- AHTHDH → DHNPP + PPi in the cell. FOLATE5, encoded by CA_C1003 or CA_C2137.
- DHNPP → Pi + DHNP in the cell. FOLATE6, encoded by CA_C1003 or CA_C2137.
- DHNP → GLYCALD + AHHMDHP in the cell. FOLATE7, encoded by CA_C2927.
- AHHMDHP + ATP → AMP + ADHHP in the cell. FOLATE8, encoded by CA_C2927.
- GLYCALD → GLYCALD Ext in the cell. GLYCALDt, no gene assigned.
- MLTHF + NADH → 5MTHF + NAD in the cell. FOLATE16, no gene assigned.
- NADPH + PRCR6A → NADP + PRCR6B in the cell. PORCHL23, encoded by CA_C1381.
- PRCR8 → HGBRN in the cell. PORCHL24, encoded by CA_C1376.
- ARBZL5P → Pi + ARBZL in the cell. PORCHL32, encoded by CA_C1385.
- HIPCOA + NAD → IPCHCCOA + NADH in the cell. LIMPIN1, encoded by CA_C3392.
- MTNOL + O2 + NAD → MTNAL + NADH in the cell. LIMPIN2, encoded by CA_C3392.
- HDMHCOA + NAD → DMMOHCOA + NADH in the cell. LIMPIN3, encoded by CA_C3392.